AGORA 1.03 Eggerthia catenaformis OT 569 = DSM 20559: Histidine metabolism
Organism: Eggerthia catenaformis OT 569 = DSM 20559
13 reactions and 17 genes.

- ATP + 5-Phospho-alpha-D-ribose 1-diphosphate => Diphosphate + 1-(5-Phosphoribosyl)-ATP in the cytosol. ATP phosphoribosyltransferase (EC 2.4.2.17), encoded by 999415.3.peg.1341 or 999415.3.peg.1342 or 999415.3.peg.1346.
- H2O + 1-(5-Phosphoribosyl)-ATP => H+ + Diphosphate + 1-(5-Phosphoribosyl)-AMP in the cytosol. phosphoribosyl-ATP pyrophosphatase (EC 3.6.1.31), encoded by g.32469.CDS.1296 and g.32469.CDS.1296.
- H2O + 1-(5-Phosphoribosyl)-AMP => 1-(5-Phosphoribosyl)-5-[(5-phosphoribosylamino)methylideneamino]imidazole-4-carboxamide in the cytosol. phosphoribosyl-AMP cyclohydrolase (EC 3.5.4.19), encoded by g.32469.CDS.1296 and g.32469.CDS.1296.
- 1-(5-Phosphoribosyl)-5-[(5-phosphoribosylamino)methylideneamino]imidazole-4-carboxamide <=> 5-[(5-phospho-1-deoxyribulos-1-ylamino)methylideneamino]-1-(5-phosphoribosyl)imidazole-4-carboxamide in the cytosol. 1-(5-phosphoribosyl)-5-[(5-phosphoribosylamino)methylideneamino)imidazole-4-carboxamide isomerase (EC 5.3.1.16), encoded by g.32469.CDS.1478.
- L-glutamine + 5-[(5-phospho-1-deoxyribulos-1-ylamino)methylideneamino]-1-(5-phosphoribosyl)imidazole-4-carboxamide => 5-Amino-1-(5-Phospho-D-ribosyl)imidazole-4-carboxamide + D-erythro-1-(Imidazol-4-yl)glycerol 3-phosphate + L-glutamate(1-) + H+ in the cytosol. Imidazole-glycerol-3-phosphate synthase (EC 2.4.2.-, 4.1.3.-, 4.3.2.), encoded by 999415.3.peg.1345.
- D-erythro-1-(Imidazol-4-yl)glycerol 3-phosphate => H2O + 3-(Imidazol-4-yl)-2-oxopropyl phosphate in the cytosol. imidazoleglycerol-phosphate dehydratase (EC 4.2.1.19), encoded by 999415.3.peg.1344.
- 2-Oxoglutarate + L-Histidinol phosphate <=> L-glutamate(1-) + 3-(Imidazol-4-yl)-2-oxopropyl phosphate in the cytosol. Histidinol-phosphate aminotransferase (EC 2.6.1.9), encoded by 999415.3.peg.1315 or 999415.3.peg.334.
- N-Formimidoyl-L-glutamate + H2O + H+ => Formamide + L-glutamate(1-) in the cytosol. formimidoylglutamase (EC 3.5.3.8), encoded by g.32469.CDS.1283 or g.32469.CDS.1833.
- H2O + L-Histidinol phosphate => L-Histidinol + phosphate in the cytosol. histidinol-phosphatase (EC 3.1.3.15), encoded by 999415.3.peg.1351 or 999415.3.peg.279.
- H2O + L-Histidinol + 2 NAD+ => 3 H+ + L-histidine + 2 NADH in the cytosol. histidinol dehydrogenase (EC 1.1.1.23), encoded by 999415.3.peg.1343 or 999415.3.peg.1348.
- L-Histidinol + NAD+ <=> H+ + L-Histidinal + NADH in the cytosol. L-histidinol:NAD+ oxidoreductase, encoded by g.32469.CDS.1032 or g.32469.CDS.1032.
- H2O + L-Histidinal + NAD+ => 2 H+ + L-histidine + NADH in the cytosol. L-histidinal:NAD+ oxidoreductase, encoded by g.32469.CDS.1032 or g.32469.CDS.1032.
- H2O + imidazole-4-acetaldehyde + NAD+ => 2 H+ + imidazol-4-ylacetate + NADH in the cytosol. Imidazole Acetaldeyde Dehydrogenase (EC 1.2.1.3), encoded by g.32469.CDS.839.